# Pyrimidine metabolism - Flavobacterium sp. CFS9
KEGG pathway flq00240
Organism: Flavobacterium sp. CFS9 (Prokaryotes > Bacteria > Bacteroidota > Flavobacterium)
Genes are placed on KEGG's reference pathway by orthology. The organism may not use every step.
Only part of this genome's gene assignments is listed here.
Class: Metabolism > Nucleotide metabolism

[Reactions]
- L-Glutamine => Carbamoyl phosphate. 2 ATP + L-Glutamine + HCO3- + H2O <=> 2 ADP + Orthophosphate + L-Glutamate + Carbamoyl phosphate (R00575, EC 6.3.5.5). Catalysed by carbamoyl-phosphate synthase large subunit: carB (CFS9_07310); carbamoyl-phosphate synthase small subunit: carA (CFS9_09760).
- Carbamoyl phosphate => N-Carbamoyl-L-aspartate. Carbamoyl phosphate + L-Aspartate <=> Orthophosphate + N-Carbamoyl-L-aspartate (R01397, EC 2.1.3.2). Catalysed by aspartate carbamoyltransferase catalytic subunit: CFS9_00720.
- Orotate + 5-Phospho-alpha-D-ribose 1-diphosphate <=> Orotidine 5'-phosphate. Orotidine 5'-phosphate + Diphosphate <=> Orotate + 5-Phospho-alpha-D-ribose 1-diphosphate (R01870, EC 2.4.2.10). Catalysed by orotate phosphoribosyltransferase: pyrE (CFS9_32090).
- Orotidine 5'-phosphate => UMP. Orotidine 5'-phosphate <=> UMP + CO2 (R00965, EC 4.1.1.23). Catalysed by orotidine-5'-phosphate decarboxylase: pyrF (CFS9_29210).
- dUTP => dUMP. dUTP + H2O <=> dUMP + Diphosphate (R02100, EC 3.6.1.23). Catalysed by dUTP diphosphatase: dut (CFS9_16490).
- UMP <=> UDP. ATP + UMP <=> ADP + UDP (R00158, EC 2.7.4.22). Catalysed by uridylate kinase: pyrH (CFS9_11720).
- Uracil => UMP. UMP + Diphosphate <=> Uracil + 5-Phospho-alpha-D-ribose 1-diphosphate (R00966, EC 2.4.2.9). Catalysed by uracil phosphoribosyltransferase: upp (CFS9_16290).
- UMP => Uridine. UMP + H2O <=> Uridine + Orthophosphate (R00963, EC 3.1.3.5). Catalysed by 5'/3'-nucleotidase: surE (CFS9_19770).
- Uridine => UMP. ATP + Uridine <=> ADP + UMP (R00964, EC 2.7.1.48). Catalysed by uridine kinase: udk (CFS9_06460).
- Uridine => UMP. UTP + Uridine <=> UDP + UMP (R00967). Catalysed by uridine kinase: udk.
- Uridine => UMP. GTP + Uridine <=> GDP + UMP (R00968, EC 2.7.1.48). Catalysed by uridine kinase: udk.
- Uridine => UMP. ITP + Uridine <=> IDP + UMP (R00970). Catalysed by uridine kinase: udk.
- Uridine => UMP. dGTP + Uridine <=> dGDP + UMP (R01880). Catalysed by uridine kinase: udk.
- Uridine => UMP. dTTP + Uridine <=> dTDP + UMP (R02097). Catalysed by uridine kinase: udk.
- Uridine => UMP. dCTP + Uridine <=> dCDP + UMP (R02327). Catalysed by uridine kinase: udk.
- Uridine => UMP. dUTP + Uridine <=> dUDP + UMP (R02332). Catalysed by uridine kinase: udk.
- dUMP => Deoxyuridine. dUMP + H2O <=> Deoxyuridine + Orthophosphate (R02102, EC 3.1.3.5). Catalysed by 5'/3'-nucleotidase: surE.
- dTMP => Thymidine. dTMP + H2O <=> Thymidine + Orthophosphate (R01569, EC 3.1.3.5). Catalysed by 5'/3'-nucleotidase: surE.
- Cytidine => CMP. ATP + Cytidine <=> ADP + CMP (R00513, EC 2.7.1.48). Catalysed by uridine kinase: udk.
- CMP => Cytidine. CMP + H2O <=> Cytidine + Orthophosphate (R00511, EC 3.1.3.5). Catalysed by 5'/3'-nucleotidase: surE.
- Cytidine => CMP. UTP + Cytidine <=> UDP + CMP (R00516). Catalysed by uridine kinase: udk.
- CMP <=> CDP. ATP + CMP <=> ADP + CDP (R00512, EC 2.7.4.25). Catalysed by CMP/dCMP kinase: cmk (CFS9_38470).
- dCMP => Deoxycytidine. dCMP + H2O <=> Deoxycytidine + Orthophosphate (R01664, EC 3.1.3.5). Catalysed by 5'/3'-nucleotidase: surE.
- dCMP <=> dCDP. ATP + dCMP <=> ADP + dCDP (R01665, EC 2.7.4.25). Catalysed by CMP/dCMP kinase: cmk.
- Deoxycytidine => Deoxyuridine. Deoxycytidine + H2O <=> Deoxyuridine + Ammonia (R02485, EC 3.5.4.5). Catalysed by cytidine deaminase: cdd (CFS9_21060).
- Cytidine => CMP. GTP + Cytidine <=> GDP + CMP (R00517, EC 2.7.1.48). Catalysed by uridine kinase: udk.
- Cytidine => CMP. dATP + Cytidine <=> dADP + CMP (R01548). Catalysed by uridine kinase: udk.
- Cytidine => Uridine. Cytidine + H2O <=> Uridine + Ammonia (R01878, EC 3.5.4.5). Catalysed by cytidine deaminase: cdd.
- Cytidine => CMP. dGTP + Cytidine <=> dGDP + CMP (R02091). Catalysed by uridine kinase: udk.
- Cytidine => CMP. dCTP + Cytidine <=> dCDP + CMP (R02371). Catalysed by uridine kinase: udk.
- Cytidine => CMP. dUTP + Cytidine <=> dUDP + CMP (R02372). Catalysed by uridine kinase: udk.
- 3'-UMP => Uridine. 3'-UMP + H2O <=> Uridine + Orthophosphate (R01877, EC 3.1.3.6). Catalysed by 5'/3'-nucleotidase: surE.
- 3'-CMP => Cytidine. 3'-CMP + H2O <=> Cytidine + Orthophosphate (R02370, EC 3.1.3.6). Catalysed by 5'/3'-nucleotidase: surE.
